272944.4 (emmamglass/PATHGENN): Inositol phosphate metabolism
Organism: Rickettsia conorii str. Malish 7
4 reactions and 2 genes.
The model file names no subsystems; reactions are grouped by the subsystem or pathway that their identifiers have in BiGG, VMH, KEGG or MetaCyc, so a group may be only a fragment of its pathway.
Identifiers like rmc:RMONA_03935 are KEGG genes, often of other species, which seem to stand in for this genome's matching genes.

1. 1D-myo-Inositol 4-phosphate phosphohydrolase, EC 3.1.3.25
   Inositol 4-phosphate + H2O -> Phosphate + L-Inositol  (cytosol)
   Genes: rmc:RMONA_03935 or rco:RC0323

2. CDPdiacylglycerol:myo-inositol 3-phosphatidyltransferase, EC 2.7.8.11
   L-Inositol + CDP-diacylglycerol <-> 1-Phosphatidyl-myo-inositol + CMP + H+  (cytosol)

3. 1-Phosphatidyl-D-myo-inositol inositolphosphohydrolase, EC 3.1.4.3, 4.6.1.13
   H2O + 1-Phosphatidyl-myo-inositol <-> H+ + Inositol 1-phosphate + 1,2-Diacyl-sn-glycerol  (cytosol)

4. 1D-myo-Inositol 1-phosphate phosphohydrolase, EC 3.1.3.25
   Inositol 1-phosphate + H2O -> L-Inositol + Phosphate  (cytosol)
   Genes: rmc:RMONA_03935 or rco:RC0323

Genes: rmc:RMONA_03935, rco:RC0323